Biosynthesis of secondary metabolites - Mycolicibacter terrae (part 1 of 3)
KEGG pathway mter01110
Organism: Mycolicibacter terrae (Prokaryotes > Bacteria > Actinomycetota > Mycolicibacter)
Genes are placed on KEGG's reference pathway by orthology. The organism may not use every step.
Class: Pathway map

Valine/isoleucine biosynthesis, pyruvate => valine / 2-oxobutanoate => isoleucine (module M00019, complete in this genome):
(1) Pyruvate <=> (S)-2-Acetolactate. (S)-2-Acetolactate + CO2 <=> 2 Pyruvate (R00226, EC 2.2.1.6). Catalysed by acetolactate synthase I/II/III large subunit: ilvG_1 (4434518_00716), ilvX (4434518_01546), ilvB1 (4434518_02671), ilvG_2 (4434518_03291); acetolactate synthase I/III small subunit: ilvH (4434518_02670).
(2) (S)-2-Acetolactate <=> 3-Hydroxy-3-methyl-2-oxobutanoic acid (R05071, EC 1.1.1.86). Catalysed by ketol-acid reductoisomerase: ilvC (4434518_02669).
(3) 3-Hydroxy-3-methyl-2-oxobutanoic acid <=> (R)-2,3-Dihydroxy-3-methylbutanoate. (R)-2,3-Dihydroxy-3-methylbutanoate + NADP+ <=> 3-Hydroxy-3-methyl-2-oxobutanoic acid + NADPH + H+ (R04440, EC 1.1.1.86). Catalysed by ketol-acid reductoisomerase: ilvC.
  Alternative to steps 2-3: (S)-2-Acetolactate => (R)-2,3-Dihydroxy-3-methylbutanoate. (R)-2,3-Dihydroxy-3-methylbutanoate + NADP+ <=> (S)-2-Acetolactate + NADPH + H+ (R04439, EC 1.1.1.86). Catalysed by ketol-acid reductoisomerase: ilvC.
(4) (R)-2,3-Dihydroxy-3-methylbutanoate <=> 3-Methyl-2-oxobutanoic acid. (R)-2,3-Dihydroxy-3-methylbutanoate <=> 3-Methyl-2-oxobutanoic acid + H2O (R04441, EC 4.2.1.9). Catalysed by dihydroxy-acid dehydratase: ilvD (4434518_00143).
(5) 3-Methyl-2-oxobutanoic acid <=> L-Valine. L-Valine + 2-Oxoglutarate <=> 3-Methyl-2-oxobutanoic acid + L-Glutamate (R01214, EC 2.6.1.42). Catalysed by branched-chain amino acid aminotransferase: ilvE (4434518_01619).
(6) New starting compound: 2-Oxobutanoate <=> (S)-2-Aceto-2-hydroxybutanoate. Pyruvate + 2-Oxobutanoate <=> (S)-2-Aceto-2-hydroxybutanoate + CO2 (R08648, EC 2.2.1.6). Catalysed by acetolactate synthase I/II/III large subunit: ilvG_1, ilvX, ilvB1, ilvG_2; acetolactate synthase I/III small subunit: ilvH.
(7) (S)-2-Aceto-2-hydroxybutanoate <=> (R)-3-Hydroxy-3-methyl-2-oxopentanoate (R05069, EC 1.1.1.86). Catalysed by ketol-acid reductoisomerase: ilvC.
(8) (R)-3-Hydroxy-3-methyl-2-oxopentanoate <=> (R)-2,3-Dihydroxy-3-methylpentanoate. (R)-2,3-Dihydroxy-3-methylpentanoate + NADP+ <=> (R)-3-Hydroxy-3-methyl-2-oxopentanoate + NADPH + H+ (R05068, EC 1.1.1.86). Catalysed by ketol-acid reductoisomerase: ilvC.
(9) (R)-2,3-Dihydroxy-3-methylpentanoate <=> (S)-3-Methyl-2-oxopentanoic acid. (R)-2,3-Dihydroxy-3-methylpentanoate <=> (S)-3-Methyl-2-oxopentanoic acid + H2O (R05070, EC 4.2.1.9). Catalysed by dihydroxy-acid dehydratase: ilvD.
(10) (S)-3-Methyl-2-oxopentanoic acid <=> L-Isoleucine. L-Isoleucine + 2-Oxoglutarate <=> (S)-3-Methyl-2-oxopentanoic acid + L-Glutamate (R02199, EC 2.6.1.42). Catalysed by branched-chain amino acid aminotransferase: ilvE.

Histidine biosynthesis, PRPP => histidine (module M00026, complete in this genome):
(1) 5-Phospho-alpha-D-ribose 1-diphosphate <=> 1-(5-Phospho-D-ribosyl)-ATP. 1-(5-Phospho-D-ribosyl)-ATP + Diphosphate <=> ATP + 5-Phospho-alpha-D-ribose 1-diphosphate (R01071, EC 2.4.2.17). Catalysed by ATP phosphoribosyltransferase: hisG (4434518_01724).
(2) 1-(5-Phospho-D-ribosyl)-ATP <=> Phosphoribosyl-AMP. 1-(5-Phospho-D-ribosyl)-ATP + H2O <=> Phosphoribosyl-AMP + Diphosphate (R04035, EC 3.6.1.31). Catalysed by phosphoribosyl-ATP pyrophosphohydrolase: hisE (4434518_01723).
(3) Phosphoribosyl-AMP <=> 5-(5-Phospho-D-ribosylaminoformimino)-1-(5-phosphoribosyl)-imidazole-4-carboxamide. Phosphoribosyl-AMP + H2O <=> 5-(5-Phospho-D-ribosylaminoformimino)-1-(5-phosphoribosyl)-imidazole-4-carboxamide (R04037, EC 3.5.4.19). Catalysed by phosphoribosyl-AMP cyclohydrolase: hisI (4434518_02061).
(4) 5-(5-Phospho-D-ribosylaminoformimino)-1-(5-phosphoribosyl)-imidazole-4-carboxamide <=> N-(5'-Phospho-D-1'-ribulosylformimino)-5-amino-1-(5''-phospho-D-ribosyl)-4-imidazolecarboxamide (R04640, EC 5.3.1.16). Catalysed by phosphoribosyl isomerase A: hisA (4434518_02064).
(5) N-(5'-Phospho-D-1'-ribulosylformimino)-5-amino-1-(5''-phospho-D-ribosyl)-4-imidazolecarboxamide <=> D-erythro-1-(Imidazol-4-yl)glycerol 3-phosphate. N-(5'-Phospho-D-1'-ribulosylformimino)-5-amino-1-(5''-phospho-D-ribosyl)-4-imidazolecarboxamide + L-Glutamine <=> D-erythro-1-(Imidazol-4-yl)glycerol 3-phosphate + 1-(5'-Phosphoribosyl)-5-amino-4-imidazolecarboxamide + L-Glutamate (R04558, EC 4.3.2.10). Catalysed by imidazole glycerol-phosphate synthase subunit HisF: hisF (4434518_02062); imidazole glycerol-phosphate synthase subunit HisH: hisH (4434518_02065).
(6) D-erythro-1-(Imidazol-4-yl)glycerol 3-phosphate <=> 3-(Imidazol-4-yl)-2-oxopropyl phosphate. D-erythro-1-(Imidazol-4-yl)glycerol 3-phosphate <=> 3-(Imidazol-4-yl)-2-oxopropyl phosphate + H2O (R03457, EC 4.2.1.19). Catalysed by imidazoleglycerol-phosphate dehydratase: hisB (4434518_02066).
(7) 3-(Imidazol-4-yl)-2-oxopropyl phosphate <=> L-Histidinol phosphate. L-Histidinol phosphate + 2-Oxoglutarate <=> 3-(Imidazol-4-yl)-2-oxopropyl phosphate + L-Glutamate (R03243, EC 2.6.1.9). Catalysed by histidinol-phosphate aminotransferase: hisC1 (4434518_02067), pat (4434518_03288), hisC2 (4434518_03999).
(8) L-Histidinol phosphate <=> L-Histidinol. L-Histidinol phosphate + H2O <=> L-Histidinol + Orthophosphate (R03013, EC 3.1.3.15). Catalysed by histidinol-phosphatase: hisN (4434518_02795).
(9) L-Histidinol <=> L-Histidinal. L-Histidinol + NAD+ <=> L-Histidinal + NADH + H+ (R03012, EC 1.1.1.23). Catalysed by histidinol dehydrogenase: hisD (4434518_02068).
(10) L-Histidinal <=> L-Histidine. L-Histidinal + H2O + NAD+ <=> L-Histidine + NADH + H+ (R01163, EC 1.1.1.23). Catalysed by histidinol dehydrogenase: hisD.

Siroheme biosynthesis, glutamyl-tRNA => siroheme (module M00846, complete in this genome):
(1) L-Glutamyl-tRNA(Glu) <=> (S)-4-Amino-5-oxopentanoate. L-Glutamyl-tRNA(Glu) + NADPH + H+ <=> (S)-4-Amino-5-oxopentanoate + tRNA(Glu) + NADP+ (R04109, EC 1.2.1.70). Catalysed by glutamyl-tRNA reductase: hemA (4434518_00496).
(2) (S)-4-Amino-5-oxopentanoate <=> 5-Aminolevulinate. 5-Aminolevulinate <=> (S)-4-Amino-5-oxopentanoate (R02272, EC 5.4.3.8). Catalysed by glutamate-1-semialdehyde 2,1-aminomutase: hemL (4434518_00514).
(3) 5-Aminolevulinate <=> Porphobilinogen. 2 5-Aminolevulinate <=> Porphobilinogen + 2 H2O (R00036, EC 4.2.1.24). Catalysed by porphobilinogen synthase: hemB (4434518_00499).
(4) Porphobilinogen <=> Hydroxymethylbilane. 4 Porphobilinogen + H2O <=> Hydroxymethylbilane + 4 Ammonia (R00084, EC 2.5.1.61). Catalysed by hydroxymethylbilane synthase: hemC (4434518_00497).
(5) Hydroxymethylbilane <=> Uroporphyrinogen III. Hydroxymethylbilane <=> Uroporphyrinogen III + H2O (R03165, EC 4.2.1.75). Catalysed by uroporphyrinogen-III synthase: 4434518_00225; uroporphyrinogen III methyltransferase / synthase: hemD (4434518_00498).
(6) Uroporphyrinogen III <=> Precorrin 2. 2 S-Adenosyl-L-methionine + Uroporphyrinogen III <=> 2 S-Adenosyl-L-homocysteine + Precorrin 2 (R03194, EC 2.1.1.107). Catalysed by uroporphyrin-III C-methyltransferase / precorrin-2 dehydrogenase / sirohydrochlorin ferrochelatase: cysG (4434518_02520); uroporphyrinogen III methyltransferase / synthase: hemD.
(7) Precorrin 2 <=> Sirohydrochlorin. Precorrin 2 + NAD+ <=> Sirohydrochlorin + NADH + H+ (R03947, EC 1.3.1.76). Catalysed by uroporphyrin-III C-methyltransferase / precorrin-2 dehydrogenase / sirohydrochlorin ferrochelatase: cysG.
(8) Sirohydrochlorin <=> Siroheme. Siroheme + 2 H+ <=> Fe2+ + Sirohydrochlorin (R02864, EC 4.99.1.4). Catalysed by uroporphyrin-III C-methyltransferase / precorrin-2 dehydrogenase / sirohydrochlorin ferrochelatase: cysG.

Glyoxylate cycle (module M00012, complete in this genome):
(1) Acetyl-CoA + Oxaloacetate <=> Citrate. Citrate + CoA <=> Acetyl-CoA + H2O + Oxaloacetate (R00351, EC 2.3.3.1, 2.3.3.5). Catalysed by citrate synthase: citA (4434518_00773), gltA (4434518_00776), gltA1 (4434518_01066).
(2) Citrate <=> cis-Aconitate. Citrate <=> cis-Aconitate + H2O (R01325, EC 4.2.1.3). Catalysed by aconitate hydratase: acn_1 (4434518_02004), acn_2 (4434518_02161).
(3) cis-Aconitate <=> Isocitrate. Isocitrate <=> cis-Aconitate + H2O (R01900, EC 4.2.1.3). Catalysed by aconitate hydratase: acn_1, acn_2.
(4) Isocitrate <=> Glyoxylate. Isocitrate <=> Succinate + Glyoxylate (R00479, EC 4.1.3.1). Catalysed by isocitrate/methylisocitrate lyase: aceA (4434518_00452), aceAb (4434518_01956).
(5) Acetyl-CoA + Glyoxylate <=> (S)-Malate. (S)-Malate + CoA <=> Acetyl-CoA + H2O + Glyoxylate (R00472, EC 2.3.3.9). Catalysed by malate synthase: glcB (4434518_01881).
(6) (S)-Malate <=> Oxaloacetate. (S)-Malate + NAD+ <=> Oxaloacetate + NADH + H+ (R00342, EC 1.1.1.37). Catalysed by malate dehydrogenase: mdh (4434518_01160).

Threonine biosynthesis, aspartate => homoserine => threonine (module M00018, complete in this genome):
(1) L-Aspartate <=> 4-Phospho-L-aspartate. ATP + L-Aspartate <=> ADP + 4-Phospho-L-aspartate (R00480, EC 2.7.2.4). Catalysed by aspartate kinase: ask (4434518_03939).
(2) 4-Phospho-L-aspartate <=> L-Aspartate 4-semialdehyde. L-Aspartate 4-semialdehyde + Orthophosphate + NADP+ <=> 4-Phospho-L-aspartate + NADPH + H+ (R02291, EC 1.2.1.11). Catalysed by aspartate-semialdehyde dehydrogenase: asd (4434518_03938).
(3) L-Aspartate 4-semialdehyde <=> L-Homoserine. L-Homoserine + NAD+ <=> L-Aspartate 4-semialdehyde + NADH + H+ (R01773, EC 1.1.1.3). Catalysed by homoserine dehydrogenase: thrA (4434518_01216). Alternatively: L-Homoserine + NADP+ <=> L-Aspartate 4-semialdehyde + NADPH + H+ (R01775, EC 1.1.1.3). Catalysed by homoserine dehydrogenase: thrA.
(4) L-Homoserine <=> O-Phospho-L-homoserine. ATP + L-Homoserine <=> ADP + O-Phospho-L-homoserine (R01771, EC 2.7.1.39). Catalysed by homoserine kinase: thrB (4434518_01218).
(5) O-Phospho-L-homoserine <=> L-Threonine. O-Phospho-L-homoserine + H2O <=> L-Threonine + Orthophosphate (R01466, EC 4.2.3.1). Catalysed by threonine synthase: thrC (4434518_01217).

Pantothenate biosynthesis, valine/L-aspartate => pantothenate (module M00119, complete in this genome):
(1) L-Valine <=> 3-Methyl-2-oxobutanoic acid. Reaction R01214 (ilvE), as in step 5 of module M00019.
(2) 3-Methyl-2-oxobutanoic acid <=> 2-Dehydropantoate. 5,10-Methylenetetrahydrofolate + 3-Methyl-2-oxobutanoic acid + H2O <=> Tetrahydrofolate + 2-Dehydropantoate (R01226, EC 2.1.2.11). Catalysed by 3-methyl-2-oxobutanoate hydroxymethyltransferase: panB (4434518_01591).
(3) 2-Dehydropantoate <=> (R)-Pantoate. (R)-Pantoate + NADP+ <=> 2-Dehydropantoate + NADPH + H+ (R02472, EC 1.1.1.169). Catalysed by 2-dehydropantoate 2-reductase: panE (4434518_01302).
(4) New starting compound: L-Aspartate <=> beta-Alanine. L-Aspartate <=> beta-Alanine + CO2 (R00489, EC 4.1.1.11, 4.1.1.15). Catalysed by aspartate 1-decarboxylase: panD (4434518_03764); glutamate decarboxylase: gadB_2 (4434518_03229).
(5) (R)-Pantoate + beta-Alanine <=> Pantothenate. ATP + (R)-Pantoate + beta-Alanine <=> AMP + Diphosphate + Pantothenate (R02473, EC 6.3.2.1). Catalysed by pantoate--beta-alanine ligase: panC (4434518_03765).

Leucine biosynthesis, 2-oxoisovalerate => 2-oxoisocaproate (module M00432, complete in this genome):
(1) 3-Methyl-2-oxobutanoic acid + Acetyl-CoA <=> alpha-Isopropylmalate. alpha-Isopropylmalate + CoA <=> Acetyl-CoA + 3-Methyl-2-oxobutanoic acid + H2O (R01213, EC 2.3.3.13). Catalysed by 2-isopropylmalate synthase: leuA_2 (4434518_03940).
(2) alpha-Isopropylmalate <=> (2R,3S)-3-Isopropylmalate. alpha-Isopropylmalate <=> 2-Isopropylmaleate + H2O (R03968, EC 4.2.1.33). Catalysed by 3-isopropylmalate/(R)-2-methylmalate dehydratase large subunit: leuC (4434518_02637); 3-isopropylmalate/(R)-2-methylmalate dehydratase small subunit: leuD (4434518_02636). Then: (2R,3S)-3-Isopropylmalate <=> 2-Isopropylmaleate + H2O (R04001, EC 4.2.1.33). Catalysed by 3-isopropylmalate/(R)-2-methylmalate dehydratase large subunit: leuC; 3-isopropylmalate/(R)-2-methylmalate dehydratase small subunit: leuD.
(3) (2R,3S)-3-Isopropylmalate => 4-Methyl-2-oxopentanoate. (2R,3S)-3-Isopropylmalate + NAD+ <=> (2S)-2-Isopropyl-3-oxosuccinate + NADH + H+ (R04426, EC 1.1.1.85). Catalysed by 3-isopropylmalate dehydrogenase: leuB (4434518_02667). Then: 4-Methyl-2-oxopentanoate + CO2 <=> (2S)-2-Isopropyl-3-oxosuccinate (R01652). Non-enzymatic.

dTDP-L-Rha biosynthesis, Glc-1P => dTDP-L-Rha (module M00793, complete in this genome):
(1) D-Glucose 1-phosphate <=> dTDP-glucose. dTTP + D-Glucose 1-phosphate <=> Diphosphate + dTDP-glucose (R02328, EC 2.7.7.24). Catalysed by glucose-1-phosphate thymidylyltransferase: rmlA (4434518_00310).
(2) dTDP-glucose <=> dTDP-4-oxo-6-deoxy-D-glucose. dTDP-glucose <=> dTDP-4-oxo-6-deoxy-D-glucose + H2O (R06513, EC 4.2.1.46). Catalysed by dTDP-glucose 4,6-dehydratase: rmlB (4434518_03273).
(3) dTDP-4-oxo-6-deoxy-D-glucose <=> dTDP-4-dehydro-beta-L-rhamnose (R06514, EC 5.1.3.13). Catalysed by dTDP-4-dehydrorhamnose 3,5-epimerase: rmlC (4434518_03274).
(4) dTDP-4-dehydro-beta-L-rhamnose <=> dTDP-L-rhamnose. dTDP-L-rhamnose + NADP+ <=> dTDP-4-dehydro-beta-L-rhamnose + NADPH + H+ (R02777, EC 1.1.1.133). Catalysed by dTDP-4-dehydrorhamnose reductase: rmlD (4434518_03003).

Ergothioneine biosynthesis, bacteria, histidine => ergothioneine (module M01062, complete in this genome):
(1) L-Glutamate + L-Cysteine => gamma-L-Glutamyl-L-cysteine. ATP + L-Glutamate + L-Cysteine <=> ADP + Orthophosphate + gamma-L-Glutamyl-L-cysteine (R00894, EC 6.3.2.2). Catalysed by glutamate---cysteine ligase: gshA (4434518_03931).
(2) New starting compound: L-Histidine => Hercynine. L-Histidine + 3 S-Adenosyl-L-methionine + H+ <=> Hercynine + 3 S-Adenosyl-L-homocysteine (R01169, EC 2.1.1.44). Catalysed by L-histidine Nalpha-methyltransferase: egtD (4434518_03928).
(3) gamma-L-Glutamyl-L-cysteine + Hercynine => gamma-L-Glutamyl-S-(hercyn-2-yl)-L-cysteine S-oxide. Hercynine + gamma-L-Glutamyl-L-cysteine + Oxygen <=> gamma-L-Glutamyl-S-(hercyn-2-yl)-L-cysteine S-oxide + H2O (R11013, EC 1.14.99.50). Catalysed by gamma-glutamyl hercynylcysteine S-oxide synthase: egtB (4434518_03930).
(4) gamma-L-Glutamyl-S-(hercyn-2-yl)-L-cysteine S-oxide => S-(Hercyn-2-yl)-L-cysteine S-oxide. gamma-L-Glutamyl-S-(hercyn-2-yl)-L-cysteine S-oxide + H2O <=> S-(Hercyn-2-yl)-L-cysteine S-oxide + L-Glutamate (R11021, EC 3.5.1.118). Catalysed by gamma-glutamyl hercynylcysteine S-oxide hydrolase: egtC_2 (4434518_03929).
(5) S-(Hercyn-2-yl)-L-cysteine S-oxide => Ergothioneine. S-(Hercyn-2-yl)-L-cysteine S-oxide + Reduced acceptor <=> Ergothioneine + Pyruvate + Ammonia + Acceptor (R11023, EC 4.4.1.36). Catalysed by hercynylcysteine S-oxide lyase: csdB (4434518_03927).

Cysteine biosynthesis, serine => cysteine (module M00021, complete in this genome):
(1) L-Serine <=> O-Acetyl-L-serine. L-Serine + Acetyl-CoA <=> O-Acetyl-L-serine + CoA (R00586, EC 2.3.1.30). Catalysed by serine O-acetyltransferase: cysE (4434518_01583).
(2) O-Acetyl-L-serine + Hydrogen sulfide <=> L-Cysteine. O-Acetyl-L-serine + Hydrogen sulfide <=> L-Cysteine + Acetate (R00897, EC 2.5.1.47). Catalysed by cysteine synthase: cysK1 (4434518_01584).

Heme biosynthesis, plants and bacteria, glutamate => heme (module M00121, partly present):
(1) L-Glutamate <=> L-Glutamyl-tRNA(Glu). tRNA(Glu) + L-Glutamate + ATP <=> L-Glutamyl-tRNA(Glu) + Diphosphate + AMP (R05578, EC 6.1.1.17). Catalysed by glutamyl-tRNA synthetase: gltX (4434518_02642).
(2) L-Glutamyl-tRNA(Glu) <=> (S)-4-Amino-5-oxopentanoate. Reaction R04109 (hemA), as in step 1 of module M00846.
(3) (S)-4-Amino-5-oxopentanoate <=> 5-Aminolevulinate. Reaction R02272 (hemL), as in step 2 of module M00846.
(4) 5-Aminolevulinate <=> Porphobilinogen. Reaction R00036 (hemB), as in step 3 of module M00846.
(5) Porphobilinogen <=> Hydroxymethylbilane. Reaction R00084 (hemC), as in step 4 of module M00846.
(6) Hydroxymethylbilane <=> Uroporphyrinogen III. Reaction R03165 (4434518_00225, hemD), as in step 5 of module M00846.
(7) Uroporphyrinogen III <=> Coproporphyrinogen III. Uroporphyrinogen III <=> Coproporphyrinogen III + 4 CO2 (R03197, EC 4.1.1.37). Catalysed by uroporphyrinogen decarboxylase: hemE (4434518_02356).
(8) Coproporphyrinogen III <=> Protoporphyrinogen IX. Reaction R03220 or R06895. No gene is listed for this step.
(9) Protoporphyrinogen IX <=> Protoporphyrin. Protoporphyrinogen IX + 3 Oxygen <=> Protoporphyrin + 3 Hydrogen peroxide (R03222, EC 1.3.3.4). Catalysed by protoporphyrinogen/coproporphyrinogen III oxidase: hemY_1 (4434518_01694), hemY_2 (4434518_02355).
(10) Protoporphyrin <=> Heme. Protoporphyrin + Fe2+ <=> Heme + 2 H+ (R00310, EC 4.98.1.1). Catalysed by protoporphyrin/coproporphyrin ferrochelatase: hemH (4434518_02152).

Riboflavin biosynthesis, plants and bacteria, GTP => riboflavin/FMN/FAD (module M00125, partly present):
(1) GTP <=> 2,5-Diamino-6-(5-phospho-D-ribosylamino)pyrimidin-4(3H)-one. GTP + 4 H2O <=> Formate + 2,5-Diamino-6-(5-phospho-D-ribosylamino)pyrimidin-4(3H)-one + 2 Orthophosphate (R00425, EC 3.5.4.25). Catalysed by 3,4-dihydroxy 2-butanone 4-phosphate synthase / GTP cyclohydrolase II: ribA (4434518_02203).
(2) 2,5-Diamino-6-(5-phospho-D-ribosylamino)pyrimidin-4(3H)-one <=> 5-Amino-6-(5'-phosphoribosylamino)uracil. 2,5-Diamino-6-(5-phospho-D-ribosylamino)pyrimidin-4(3H)-one + H2O <=> 5-Amino-6-(5'-phosphoribosylamino)uracil + Ammonia (R03459, EC 3.5.4.26). Catalysed by diaminohydroxyphosphoribosylaminopyrimidine deaminase / 5-amino-6-(5-phosphoribosylamino)uracil reductase: ribG (4434518_02207).
(3) 5-Amino-6-(5'-phosphoribosylamino)uracil <=> 5-Amino-6-(5'-phospho-D-ribitylamino)uracil. 5-Amino-6-(5'-phospho-D-ribitylamino)uracil + NADP+ <=> 5-Amino-6-(5'-phosphoribosylamino)uracil + NADPH + H+ (R03458, EC 1.1.1.193). Catalysed by diaminohydroxyphosphoribosylaminopyrimidine deaminase / 5-amino-6-(5-phosphoribosylamino)uracil reductase: ribG.
(4) 5-Amino-6-(5'-phospho-D-ribitylamino)uracil <=> 5-Amino-6-(1-D-ribitylamino)uracil. Reaction R07280. No gene is listed for this step.
(5) New starting compound: D-Ribulose 5-phosphate <=> L-3,4-Dihydroxybutan-2-one 4-phosphate. D-Ribulose 5-phosphate <=> L-3,4-Dihydroxybutan-2-one 4-phosphate + Formate (R07281, EC 4.1.99.12). Catalysed by 3,4-dihydroxy 2-butanone 4-phosphate synthase / GTP cyclohydrolase II: ribA.
(6) 5-Amino-6-(1-D-ribitylamino)uracil + L-3,4-Dihydroxybutan-2-one 4-phosphate <=> 6,7-Dimethyl-8-(D-ribityl)lumazine. 5-Amino-6-(1-D-ribitylamino)uracil + L-3,4-Dihydroxybutan-2-one 4-phosphate <=> 6,7-Dimethyl-8-(D-ribityl)lumazine + 2 H2O + Orthophosphate (R04457, EC 2.5.1.78). Catalysed by 6,7-dimethyl-8-ribityllumazine synthase: ribH (4434518_02202).
(7) 6,7-Dimethyl-8-(D-ribityl)lumazine <=> Riboflavin. 2 6,7-Dimethyl-8-(D-ribityl)lumazine <=> Riboflavin + 5-Amino-6-(1-D-ribitylamino)uracil (R00066, EC 2.5.1.9). Catalysed by riboflavin synthase: ribC (4434518_02204).
(8) Riboflavin <=> FMN. ATP + Riboflavin <=> ADP + FMN (R00549, EC 2.7.1.26). Catalysed by riboflavin kinase / FMN adenylyltransferase: ribF (4434518_02491).
(9) FMN <=> FAD. ATP + FMN <=> Diphosphate + FAD (R00161, EC 2.7.7.2). Catalysed by riboflavin kinase / FMN adenylyltransferase: ribF.

Menaquinone biosynthesis, chorismate (+ polyprenyl-PP) => menaquinol (module M00116, partly present):
(1) Chorismate <=> Isochorismate (R01717, EC 5.4.4.2). Catalysed by isochorismate synthase: entC (4434518_02859).
(2) Isochorismate <=> 2-Succinyl-5-enolpyruvyl-6-hydroxy-3-cyclohexene-1-carboxylate. Isochorismate + 2-Oxoglutarate <=> 2-Succinyl-5-enolpyruvyl-6-hydroxy-3-cyclohexene-1-carboxylate + CO2 (R08165, EC 2.2.1.9). Catalysed by 2-succinyl-5-enolpyruvyl-6-hydroxy-3-cyclohexene-1-carboxylate synthase: menD (4434518_00549).
(3) 2-Succinyl-5-enolpyruvyl-6-hydroxy-3-cyclohexene-1-carboxylate <=> (1R,6R)-6-Hydroxy-2-succinylcyclohexa-2,4-diene-1-carboxylate. Reaction R08166. No gene is listed for this step.
(4) (1R,6R)-6-Hydroxy-2-succinylcyclohexa-2,4-diene-1-carboxylate <=> 2-Succinylbenzoate. 2-Succinylbenzoate + H2O <=> (1R,6R)-6-Hydroxy-2-succinylcyclohexa-2,4-diene-1-carboxylate (R04031, EC 4.2.1.113). Catalysed by o-succinylbenzoate synthase: menC (4434518_00546).
(5) 2-Succinylbenzoate <=> 2-Succinylbenzoyl-CoA. ATP + 2-Succinylbenzoate + CoA <=> AMP + Diphosphate + 2-Succinylbenzoyl-CoA (R04030, EC 6.2.1.26). Catalysed by o-succinylbenzoate---CoA ligase: menE_1 (4434518_00528).
(6) 2-Succinylbenzoyl-CoA <=> 1,4-Dihydroxy-2-naphthoyl-CoA. 2-Succinylbenzoyl-CoA <=> 1,4-Dihydroxy-2-naphthoyl-CoA + H2O (R07263, EC 4.1.3.36). Catalysed by naphthoate synthase: menB (4434518_00536).
(7) 1,4-Dihydroxy-2-naphthoyl-CoA <=> 1,4-Dihydroxy-2-naphthoate. 1,4-Dihydroxy-2-naphthoyl-CoA + H2O <=> 1,4-Dihydroxy-2-naphthoate + CoA (R07262, EC 3.1.2.28). Catalysed by 1,4-dihydroxy-2-naphthoyl-CoA hydrolase: 4434518_01892.
(8) 1,4-Dihydroxy-2-naphthoate + all-trans-Polyprenyl diphosphate <=> Demethylmenaquinol. all-trans-Polyprenyl diphosphate + 1,4-Dihydroxy-2-naphthoate <=> Demethylmenaquinol + Diphosphate + CO2 (R10757, EC 2.5.1.74). Catalysed by 1,4-dihydroxy-2-naphthoate polyprenyltransferase: menA (4434518_00523).
(9) Demethylmenaquinol <=> Menaquinol. Demethylmenaquinol + S-Adenosyl-L-methionine <=> Menaquinol + S-Adenosyl-L-homocysteine (R09736, EC 2.1.1.163). Catalysed by demethylmenaquinone methyltransferase / 2-methoxy-6-polyprenyl-1,4-benzoquinol methylase: ubiE_2 (4434518_00552).

C5 isoprenoid biosynthesis, non-mevalonate pathway (module M00096, partly present):
(1) D-Glyceraldehyde 3-phosphate + Pyruvate <=> 1-Deoxy-D-xylulose 5-phosphate. Pyruvate + D-Glyceraldehyde 3-phosphate <=> 1-Deoxy-D-xylulose 5-phosphate + CO2 (R05636, EC 2.2.1.7). Catalysed by 1-deoxy-D-xylulose-5-phosphate synthase: dxs1 (4434518_02360).
(2) 1-Deoxy-D-xylulose 5-phosphate <=> 2-C-Methyl-D-erythritol 4-phosphate. 2-C-Methyl-D-erythritol 4-phosphate + NADP+ <=> 1-Deoxy-D-xylulose 5-phosphate + NADPH + H+ (R05688, EC 1.1.1.267). Catalysed by 1-deoxy-D-xylulose-5-phosphate reductoisomerase: dxr (4434518_02539).
(3) 2-C-Methyl-D-erythritol 4-phosphate <=> 4-(Cytidine 5'-diphospho)-2-C-methyl-D-erythritol. 2-C-Methyl-D-erythritol 4-phosphate + CTP <=> 4-(Cytidine 5'-diphospho)-2-C-methyl-D-erythritol + Diphosphate (R05633, EC 2.7.7.60). Catalysed by 2-C-methyl-D-erythritol 4-phosphate cytidylyltransferase: ispD (4434518_03750).
(4) 4-(Cytidine 5'-diphospho)-2-C-methyl-D-erythritol <=> 2-Phospho-4-(cytidine 5'-diphospho)-2-C-methyl-D-erythritol. 4-(Cytidine 5'-diphospho)-2-C-methyl-D-erythritol + ATP <=> 2-Phospho-4-(cytidine 5'-diphospho)-2-C-methyl-D-erythritol + ADP (R05634, EC 2.7.1.148). Catalysed by 4-diphosphocytidyl-2-C-methyl-D-erythritol kinase: ispE (4434518_00940).
(5) 2-Phospho-4-(cytidine 5'-diphospho)-2-C-methyl-D-erythritol <=> 2-C-Methyl-D-erythritol 2,4-cyclodiphosphate. 2-Phospho-4-(cytidine 5'-diphospho)-2-C-methyl-D-erythritol <=> 2-C-Methyl-D-erythritol 2,4-cyclodiphosphate + CMP (R05637, EC 4.6.1.12). Catalysed by 2-C-methyl-D-erythritol 2,4-cyclodiphosphate synthase: ispF (4434518_03749).
(6) 2-C-Methyl-D-erythritol 2,4-cyclodiphosphate <=> 1-Hydroxy-2-methyl-2-butenyl 4-diphosphate. 2-C-Methyl-D-erythritol 2,4-cyclodiphosphate + 2 Reduced ferredoxin <=> 1-Hydroxy-2-methyl-2-butenyl 4-diphosphate + H2O + 2 Oxidized ferredoxin (R08689, EC 1.17.7.1). Catalysed by (E)-4-hydroxy-3-methylbut-2-enyl-diphosphate synthase: ispG (4434518_02537). Alternatively: 1-Hydroxy-2-methyl-2-butenyl 4-diphosphate + H2O + Oxidized flavodoxin <=> 2-C-Methyl-D-erythritol 2,4-cyclodiphosphate + Reduced flavodoxin (R10859, EC 1.17.7.3). Catalysed by (E)-4-hydroxy-3-methylbut-2-enyl-diphosphate synthase: ispG.
(7) 1-Hydroxy-2-methyl-2-butenyl 4-diphosphate <=> Isopentenyl diphosphate. 1-Hydroxy-2-methyl-2-butenyl 4-diphosphate + 2 Reduced ferredoxin + 2 H+ <=> Isopentenyl diphosphate + 2 Oxidized ferredoxin + H2O (R05884, EC 1.17.7.4). Catalysed by 4-hydroxy-3-methylbut-2-en-1-yl diphosphate reductase: ispH (4434518_01044).
(8) Isopentenyl diphosphate <=> Dimethylallyl diphosphate. Reaction R01123. No gene is listed for this step.

Lysine biosynthesis, DAP aminotransferase pathway, aspartate => lysine (module M00527, partly present):
(1) L-Aspartate <=> 4-Phospho-L-aspartate. Reaction R00480 (ask), as in step 1 of module M00018.
(2) 4-Phospho-L-aspartate <=> L-Aspartate 4-semialdehyde. Reaction R02291 (asd), as in step 2 of module M00018.
(3) L-Aspartate 4-semialdehyde <=> (2S,4S)-4-Hydroxy-2,3,4,5-tetrahydrodipicolinate. L-Aspartate 4-semialdehyde + Pyruvate <=> (2S,4S)-4-Hydroxy-2,3,4,5-tetrahydrodipicolinate + H2O (R10147, EC 4.3.3.7). Catalysed by 4-hydroxy-tetrahydrodipicolinate synthase: dapA_1 (4434518_02294), dapA (4434518_02450).
(4) (2S,4S)-4-Hydroxy-2,3,4,5-tetrahydrodipicolinate <=> 2,3,4,5-Tetrahydrodipicolinate. 2,3,4,5-Tetrahydrodipicolinate + NAD+ + H2O <=> (2S,4S)-4-Hydroxy-2,3,4,5-tetrahydrodipicolinate + NADH + H+ (R04198, EC 1.17.1.8). Catalysed by 4-hydroxy-tetrahydrodipicolinate reductase: dapB_3 (4434518_01528), dapB_4 (4434518_02480). Alternatively: 2,3,4,5-Tetrahydrodipicolinate + NADP+ + H2O <=> (2S,4S)-4-Hydroxy-2,3,4,5-tetrahydrodipicolinate + NADPH + H+ (R04199, EC 1.17.1.8). Catalysed by 4-hydroxy-tetrahydrodipicolinate reductase: dapB_3, dapB_4.
(5) 2,3,4,5-Tetrahydrodipicolinate <=> LL-2,6-Diaminoheptanedioate. Reaction R07613. No gene is listed for this step.
(6) LL-2,6-Diaminoheptanedioate <=> meso-2,6-Diaminoheptanedioate (R02735, EC 5.1.1.7). Catalysed by diaminopimelate epimerase: dapF (4434518_02418).
(7) meso-2,6-Diaminoheptanedioate <=> L-Lysine. meso-2,6-Diaminoheptanedioate <=> L-Lysine + CO2 (R00451, EC 4.1.1.20). Catalysed by diaminopimelate decarboxylase: lysA (4434518_01215).

Shikimate pathway, phosphoenolpyruvate + erythrose-4P => chorismate (module M00022, partly present):
(1) Phosphoenolpyruvate + D-Erythrose 4-phosphate <=> 2-Dehydro-3-deoxy-D-arabino-heptonate 7-phosphate. Phosphoenolpyruvate + D-Erythrose 4-phosphate + H2O <=> 2-Dehydro-3-deoxy-D-arabino-heptonate 7-phosphate + Orthophosphate (R01826, EC 2.5.1.54). Catalysed by 3-deoxy-7-phosphoheptulonate synthase: aroG (4434518_01653).
(2) 2-Dehydro-3-deoxy-D-arabino-heptonate 7-phosphate <=> 3-Dehydroquinate. 2-Dehydro-3-deoxy-D-arabino-heptonate 7-phosphate <=> 3-Dehydroquinate + Orthophosphate (R03083, EC 4.2.3.4). Catalysed by 3-dehydroquinate synthase: aroB (4434518_02272).
(3) 3-Dehydroquinate <=> 3-Dehydroshikimate. 3-Dehydroquinate <=> 3-Dehydroshikimate + H2O (R03084, EC 4.2.1.10). Catalysed by 3-dehydroquinate dehydratase II: aroD (4434518_02271).
(4) 3-Dehydroshikimate <=> Shikimate. Reaction R02413. No gene is listed for this step.
(5) Shikimate <=> Shikimate 3-phosphate. ATP + Shikimate <=> ADP + Shikimate 3-phosphate (R02412, EC 2.7.1.71). Catalysed by shikimate kinase: aroK (4434518_02273).
(6) Shikimate 3-phosphate <=> 5-O-(1-Carboxyvinyl)-3-phosphoshikimate. Phosphoenolpyruvate + Shikimate 3-phosphate <=> Orthophosphate + 5-O-(1-Carboxyvinyl)-3-phosphoshikimate (R03460, EC 2.5.1.19). Catalysed by 3-phosphoshikimate 1-carboxyvinyltransferase: aroA (4434518_02902).
(7) 5-O-(1-Carboxyvinyl)-3-phosphoshikimate <=> Chorismate. 5-O-(1-Carboxyvinyl)-3-phosphoshikimate <=> Chorismate + Orthophosphate (R01714, EC 4.2.3.5). Catalysed by chorismate synthase: aroF (4434518_02274).

Tryptophan biosynthesis, chorismate => tryptophan (module M00023, partly present):
(1) Chorismate <=> Anthranilate. Chorismate + Ammonia <=> Anthranilate + Pyruvate + H2O (R00985, EC 4.1.3.27). Catalysed by anthranilate synthase component I: trpE (4434518_02057). Alternatively: Chorismate + L-Glutamine <=> Anthranilate + Pyruvate + L-Glutamate (R00986, EC 4.1.3.27). Catalysed by anthranilate synthase component I: trpE.
(2) Anthranilate <=> N-(5-Phospho-D-ribosyl)anthranilate. N-(5-Phospho-D-ribosyl)anthranilate + Diphosphate <=> Anthranilate + 5-Phospho-alpha-D-ribose 1-diphosphate (R01073, EC 2.4.2.18). Catalysed by anthranilate phosphoribosyltransferase: trpD (4434518_01638).
(3) N-(5-Phospho-D-ribosyl)anthranilate <=> 1-(2-Carboxyphenylamino)-1-deoxy-D-ribulose 5-phosphate (R03509, EC 5.3.1.24). Catalysed by phosphoribosyl isomerase A: hisA.
(4) 1-(2-Carboxyphenylamino)-1-deoxy-D-ribulose 5-phosphate <=> Indoleglycerol phosphate. 1-(2-Carboxyphenylamino)-1-deoxy-D-ribulose 5-phosphate <=> Indoleglycerol phosphate + CO2 + H2O (R03508, EC 4.1.1.48). Catalysed by indole-3-glycerol phosphate synthase: trpC (4434518_02055).
(5) Indoleglycerol phosphate <=> L-Tryptophan. L-Serine + Indoleglycerol phosphate <=> L-Tryptophan + D-Glyceraldehyde 3-phosphate + H2O (R02722, EC 4.2.1.20). Catalysed by tryptophan synthase alpha chain: trpA (4434518_02053); tryptophan synthase beta chain: trpB (4434518_02054).

Trehalose biosynthesis, D-glucose-1P => trehalose (module M00565, partly present):
(1) D-Glucose 1-phosphate <=> ADP-glucose. ATP + D-Glucose 1-phosphate <=> Diphosphate + ADP-glucose (R00948, EC 2.7.7.27). Catalysed by glucose-1-phosphate adenylyltransferase: glgC (4434518_01136).
(2) ADP-glucose <=> Amylose. Reaction R02421. No gene is listed for this step.
(3) Amylose <=> Starch (R02110, EC 2.4.1.18). Catalysed by 1,4-alpha-glucan branching enzyme: glgB_1 (4434518_01251), glgB_2 (4434518_03739); 1,4-alpha-glucan branching enzyme: 4434518_02703.
(4) Starch <=> Maltodextrin. Starch + n H2O <=> (n+1) Maltodextrin (R11261, EC 3.2.1.68). Catalysed by isoamylase: treX_1 (4434518_02086), treX_2 (4434518_03734).
(5) Maltodextrin <=> 1-alpha-D-[(1->4)-alpha-D-Glucosyl](n-1)-alpha-D-glucopyranoside (R01824, EC 5.4.99.15). Catalysed by (1->4)-alpha-D-glucan 1-alpha-D-glucosylmutase: treY (4434518_03733).
(6) 1-alpha-D-[(1->4)-alpha-D-Glucosyl](n-1)-alpha-D-glucopyranoside <=> alpha,alpha-Trehalose. 1-alpha-D-[(1->4)-alpha-D-Glucosyl](n-1)-alpha-D-glucopyranoside + H2O <=> alpha,alpha-Trehalose + Maltodextrin (R11256, EC 3.2.1.141). Catalysed by maltooligosyltrehalose trehalohydrolase: treZ (4434518_03732).

Ornithine-ammonia cycle (module M00978, partly present):
(1) Ammonia <=> L-Glutamine. ATP + L-Glutamate + Ammonia <=> ADP + Orthophosphate + L-Glutamine (R00253, EC 6.3.1.2). Catalysed by glutamine synthetase: glnA2 (4434518_01593), glnA1_1 (4434518_01609), glnA3 (4434518_02529), glnA1_2 (4434518_04115).
(2) L-Glutamine <=> Carbamoyl phosphate. 2 ATP + L-Glutamine + HCO3- + H2O <=> 2 ADP + Orthophosphate + L-Glutamate + Carbamoyl phosphate (R00575, EC 6.3.5.5). Catalysed by carbamoyl-phosphate synthase large subunit: carB (4434518_02228); carbamoyl-phosphate synthase small subunit: carA (4434518_02229).
